One subsystem of CL_bin_1_pep (JianfengLiu1/Biohydrogen_GEMs_iMeta), a genome-scale metabolic model of an organism or community that the file does not name: 21 reactions and 25 genes.
The model file names no subsystems; reactions are grouped by the subsystem or pathway that their identifiers have in BiGG, VMH, KEGG or MetaCyc, so a group may be only a fragment of its pathway.

1. Alcohol dehydrogenase (ethanol, NADP), EC 1.1.1.1, 1.1.1.184, 1.1.1.2, 1.1.1.21, 1.1.1.71
   Ethanol + NADP+ <-> Acetaldehyde + H+ + NADPH  (cytosol)
   Genes: CL_bin_1_GM002456

2. Enolase, EC 4.2.1.11
   D-Glycerate 2-phosphate <-> H2O + Phosphoenolpyruvate  (cytosol)
   Genes: CL_bin_1_GM001252

3. Pyruvate kinase, EC 2.7.1.40
   ADP + H+ + Phosphoenolpyruvate -> ATP + Pyruvate  (cytosol)
   Genes: CL_bin_1_GM001737 or CL_bin_1_GM001829

4. L-lactate dehydrogenase, EC 1.1.1.27
   L-Lactate + NAD+ <-> H+ + NADH + Pyruvate  (cytosol)
   Genes: CL_bin_1_GM000992

5. Pyruvate dehydrogenase, EC 1.2.1.51, 1.2.4.1, 1.8.1.4, 2.3.1.12
   CoA + NAD+ + Pyruvate -> Acetyl-CoA + CO2 + NADH  (cytosol)
   Genes: CL_bin_1_GM002370 or (CL_bin_1_GM000157 and CL_bin_1_GM000158)

6. Pyruvate-ferredoxin oxidoreductase, EC 1.2.7.1, 1.2.7.11
   CoA + 2 Oxidized ferredoxin + Pyruvate -> Acetyl-CoA + CO2 + 2 Reduced ferredoxin + H+  (cytosol)
   Genes: CL_bin_1_GM000342 and CL_bin_1_GM000596

7. Glucose 6 phosphate isomerase, EC 5.3.1.9
   Beta D glucose 6 phosphate <-> D-Fructose 6-phosphate  (cytosol)
   Genes: CL_bin_1_GM000623

8. Fructose 6-phosphate aldolase, EC 4.1.2
   D-Fructose 6-phosphate <-> Dihydroxyacetone + Glyceraldehyde 3-phosphate  (cytosol)

9. Fructose-bisphosphate aldolase, EC 4.1.2.13
   D-Fructose 1,6-bisphosphate <-> Dihydroxyacetone phosphate + Glyceraldehyde 3-phosphate  (cytosol)
   Genes: CL_bin_1_GM001734

10. Triose-phosphate isomerase, EC 5.3.1.1
   Dihydroxyacetone phosphate <-> Glyceraldehyde 3-phosphate  (cytosol)
   Genes: CL_bin_1_GM000278 or CL_bin_1_GM002095

11. Glyceraldehyde-3-phosphate dehydrogenase, EC 1.2.1.12, 1.2.1.59
   Glyceraldehyde 3-phosphate + NAD+ + Phosphate <-> 3-Phospho-D-glyceroyl phosphate + H+ + NADH  (cytosol)
   Genes: CL_bin_1_GM000345

12. Phosphoglycerate kinase, EC 2.7.2.3
   3-Phospho-D-glycerate + ATP <-> 3-Phospho-D-glyceroyl phosphate + ADP  (cytosol)
   Genes: CL_bin_1_GM002095

13. Phosphofructokinase, EC 2.7.1.11
   ATP + D-Fructose 6-phosphate -> ADP + D-Fructose 1,6-bisphosphate + H+  (cytosol)
   Genes: CL_bin_1_GM000050 or CL_bin_1_GM000926 or CL_bin_1_GM002153

14. Glucose-6-phosphate isomerase, EC 5.3.1.9
   D-Glucose 6-phosphate <-> D-Fructose 6-phosphate  (cytosol)
   Genes: CL_bin_1_GM000623

15. Glucose-6-phosphateisomerase,glycosome
   Alpha-D-glucose 6 phosphate <-> D-Fructose 6-phosphate  (cytosol)
   Genes: CL_bin_1_GM000623

16. Aldose 1-epimerase (glucose)
   D-Glucose (glc__bD_c) <-> D-Glucose (glc__D_c)  (cytosol)
   Genes: CL_bin_1_GM000081 or CL_bin_1_GM001217

17. Hexokinase (D-glucose:ATP), EC 2.7.1.1, 2.7.1.2
   ATP + D-Glucose -> ADP + D-Glucose 6-phosphate + H+  (cytosol)
   Genes: CL_bin_1_GM001720

18. Glycine-cleavage complex, EC 1.8.1.4
   Dihydrolipolprotein H2S2X + NAD+ -> H+ + Lipoylprotein S2X + NADH  (cytosol)
   Genes: CL_bin_1_GM000066 or CL_bin_1_GM002370

19. Phosphoglycerate mutase, EC 5.4.2.1, 5.4.2.11, 5.4.2.12
   D-Glycerate 2-phosphate <-> 3-Phospho-D-glycerate  (cytosol)
   Genes: CL_bin_1_GM001755 or CL_bin_1_GM001969

20. 1,4-alpha-glucan branching enzyme (glycogen -> bglycogen), EC 2.4.1.18
   Glycogen C6H10O5 -> Branching glycogen  (cytosol)
   Genes: CL_bin_1_GM000826

21. Glycogen debranching enzyme (bglycogen -> glycogen), EC 2.4.1.18
   Branching glycogen -> Glycogen C6H10O5  (cytosol)

Genes: CL_bin_1_GM002456, CL_bin_1_GM001252, CL_bin_1_GM001734, CL_bin_1_GM000623, CL_bin_1_GM000081, CL_bin_1_GM001217, CL_bin_1_GM000345, CL_bin_1_GM000066, CL_bin_1_GM002370, CL_bin_1_GM000826, CL_bin_1_GM001720, CL_bin_1_GM000992, CL_bin_1_GM000157, CL_bin_1_GM000158, CL_bin_1_GM000050, CL_bin_1_GM000926, CL_bin_1_GM002153, CL_bin_1_GM002095, CL_bin_1_GM001755, CL_bin_1_GM001969, CL_bin_1_GM000342, CL_bin_1_GM000596, CL_bin_1_GM001737, CL_bin_1_GM001829, CL_bin_1_GM000278

Subsystem: Glycolysis / Gluconeogenesis